Magnetospirillum magneticum AMB-1 SEED model (ModelSEED/ProjectNotebooks), a genome-scale metabolic model of Paramagnetospirillum magneticum: subsystems with one or two reactions

1. ATP:acetate phosphotransferase, EC 2.7.2.1
   ATP + Acetate + H+ <-> ADP + Acetylphosphate  (cytosol)
   Genes: peg.2254
Subsystem: Fermentations: Mixed acid

1. 4-Carboxymuconolactone carboxy-lyase, EC 4.1.1.44
   H+ + 4-Carboxymuconolactone -> CO2 + 3-oxoadipate-enol-lactone  (cytosol)
   Genes: peg.3558
2. Succinyl-CoA:acetyl-CoA C-acyltransferase, EC 2.3.1.16
   Acetyl-CoA + Succinyl-CoA <-> CoA + 3-Oxoadipyl-CoA  (cytosol)
   Genes: (peg.2294) or (peg.2442) or (peg.2671)
Subsystem: Protocatechuate branch of beta-ketoadipate pathway

1. UDP-N-acetyl-D-glucosamine 2-epimerase, EC 5.1.3.14
   H2O + UDP-N-acetylglucosamine <-> UDP + N-Acetyl-D-mannosamine  (cytosol)
   Genes: peg.100
Subsystem: CMP-N-acetylneuraminate Biosynthesis

1. Undecaprenyl-diphosphate phosphohydrolase, EC 3.6.1.27
   H2O + Bactoprenyl diphosphate -> Phosphate + H+ + Undecaprenylphosphate  (cytosol)
   Genes: (peg.1380) or (peg.491)
Subsystem: Teichoic and lipoteichoic acids biosynthesis

1. L-Valine:2-oxoglutarate aminotransferase, EC 2.6.1.6
   2-Oxoglutarate + L-Valine <-> L-Glutamate + 3-Methyl-2-oxobutanoate  (cytosol)
   Genes: peg.521
2. L-Alanine racemase, EC 5.1.1.1
   L-Alanine <-> D-Alanine  (cytosol)
   Genes: peg.1833
Subsystem: Alanine biosynthesis

1. GDPmannose 4,6-hydro-lyase, EC 4.2.1.47
   GDP-mannose -> H2O + GDP-4-dehydro-D-rhamnose  (cytosol)
   Genes: peg.960
Subsystem: Colanic acid biosynthesis

1. Lactose galactohydrolase, EC 3.2.1.108
   H2O + LACT <-> D-Glucose + Galactose  (cytosol)
   Genes: (peg.1960) or (peg.219)
Subsystem: Lactose and Galactose Uptake and Utilization

1. UDP-N-acetylmuramoyl-L-alanyl-D-glutamate:meso-2,6-, EC 6.3.2.13
   ATP + meso-2,6-Diaminopimelate + UDP-N-acetylmuramoyl-L-alanyl-D-glutamate -> ADP + Phosphate + H+ + UDP-N-acetylmuramoyl-L-alanyl-D-gamma-glutamyl-meso-2-6-diaminopimelate  (cytosol)
   Genes: peg.3439
Subsystem: Methicillin resistance in Staphylococci

1. L-Ornithine carboxy-lyase, EC 4.1.1.17
   Ornithine + H+ -> CO2 + Putrescine  (cytosol)
   Genes: (peg.1238) or (peg.977)
2. Agmatine amidinohydrolase, EC 3.5.3.11
   H2O + Agmatine <-> Urea + Putrescine  (cytosol)
   Genes: peg.976
Subsystem: Polyamine Metabolism

1. D-Ribose-5-phosphate ketol-isomerase, EC 5.3.1.6
   ribose-5-phosphate <-> D-Ribulose5-phosphate  (cytosol)
   Genes: peg.2059
Subsystem: D-ribose utilization

1. Dimethylallyl-diphosphate:isopentenyl-diphosphate, EC 2.5.1.1
   Isopentenyldiphosphate + DMAPP -> PPi + Geranyldiphosphate  (cytosol)
   Genes: peg.2588
2. Geranyl-diphosphate:isopentenyl-diphosphate geranyltrans-transferase, EC 2.5.1.1
   Isopentenyldiphosphate + Geranyldiphosphate -> PPi + Farnesyldiphosphate  (cytosol)
   Genes: peg.2588
Subsystem: Carotenoids

1. L-Lysine 2,3-aminomutase, EC 5.4.3.2
   L-Lysine <-> L-beta-Lysine  (cytosol)
   Genes: peg.1143
Subsystem: Lysine degradation

1. L-1-Pyrroline-5-carboxylate:NAD+ oxidoreductase, EC 1.5.1.12
   2 H2O + NAD + 1-Pyrroline-5-carboxylate <-> NADH + L-Glutamate + H+  (cytosol)
   Genes: peg.2208
Subsystem: Arginine and Ornithine Degradation

1. ATP:D-tagatose-6-phosphate 1-phosphotransferase, EC 2.7.1.11
   ATP + D-Tagatose 6-phosphate <-> ADP + D-Tagatose 1,6-biphosphate  (cytosol)
   Genes: peg.2023
Subsystem: D-Tagatose and Galactitol Utilization

1. dUTP nucleotidohydrolase, EC 3.6.1.19
   H2O + dUTP -> PPi + dUMP  (cytosol)
   Genes: (peg.199) or (peg.2113)
Subsystem: Nudix proteins (nucleoside triphosphate hydrolases)

1. 10-Formyltetrahydrofolate amidohydrolase, EC 3.5.1.10
   H2O + 10-Formyltetrahydrofolate -> Formate + H+ + Tetrahydrofolate  (cytosol)
   Genes: peg.3214
2. 5-Formyltetrahydrofolate cyclo-ligase (ADP-forming), EC 6.3.3.2
   ATP + 5-Formyltetrahydrofolate -> ADP + Phosphate + 5-10-Methenyltetrahydrofolate  (cytosol)
   Genes: peg.2892
Subsystem: One-carbon metabolism by tetrahydropterines

1. ATP:acetate phosphotransferase, EC 2.7.2.1
   ATP + H+ + Propionate <-> ADP + Propionyl phosphate  (cytosol)
   Genes: peg.2254
Subsystem: Threonine anaerobic catabolism gene cluster

1. UDPglucose 4-epimerase, EC 5.1.3.2
   UDP-glucose <-> UDP-galactose  (cytosol)
   Genes: (peg.106) or (peg.118 and peg.119) or (peg.1215) or (peg.1285) or (peg.1892) or (peg.3386 and peg.3387) or (peg.39) or (peg.56) or (peg.61 and peg.63) or (peg.749) or (peg.76) or (peg.82)
Subsystem: N-linked Glycosylation in Bacteria

1. Urea:carbon-dioxide ligase (ADP-forming), EC 6.3.4.6
   ATP + Urea + H2CO3 -> ADP + Phosphate + H+ + Allophanate  (cytosol)
   Genes: (peg.1484) or (peg.2679)
Subsystem: Urea decomposition

1. glycine:lipoylprotein oxidoreductase (decarboxylating and, EC 1.4.4.2
   Glycine + H+ + Lipoylprotein -> CO2 + S-Aminomethyldihydrolipoylprotein  (cytosol)
   Genes: peg.722 and peg.723
2. S-aminomethyldihydrolipoylprotein:(6S)-tetrahydrofolate, EC 2.1.2.10
   Tetrahydrofolate + S-Aminomethyldihydrolipoylprotein -> NH3 + 5-10-Methylenetetrahydrofolate + Dihydrolipolprotein  (cytosol)
   Genes: peg.720 and peg.721
Subsystem: Glycine cleavage system

1. Acetate:CoA ligase (AMP-forming), EC 6.2.1.1
   ATP + CoA + Acetate + H+ <-> PPi + AMP + Acetyl-CoA  (cytosol)
   Genes: (peg.1272) or (peg.2026) or (peg.3415) or (peg.3756)
Subsystem: Protein Acetylation and Deacetylation in Bacteria

1. myo-Inositol 1-phosphate phosphahydrolase, EC 3.1.3.25
   H2O + Inositol 1-phosphate -> Phosphate + H+ + L-Inositol  (cytosol)
   Genes: (peg.1146) or (peg.2095)
Subsystem: Di-Inositol-Phosphate biosynthesis

1. Propanoate:CoA ligase (AMP-forming), EC 6.2.1.1
   PPi + Propinol adenylate -> ATP + H+ + Propionate  (cytosol)
   Genes: (peg.1272) or (peg.2026) or (peg.3415) or (peg.3756)
2. Propinol adenylate:CoA ligase (AMP-forming), EC 6.2.1.1
   CoA + Propinol adenylate -> AMP + Propionyl-CoA  (cytosol)
   Genes: (peg.1272) or (peg.2026) or (peg.3415) or (peg.3756)
Subsystem: Methylcitrate cycle

1. L-Alanine:glyoxylate aminotransferase, EC 2.6.1.44
   L-Alanine + Glyoxalate <-> Pyruvate + Glycine  (cytosol)
   Genes: peg.4005
2. L-Alanine:NAD+ oxidoreductase (deaminating), EC 1.4.1.1
   H2O + NAD + L-Alanine <-> NADH + NH3 + Pyruvate + H+  (cytosol)
   Genes: peg.4042
Subsystem: Pyruvate Alanine Serine Interconversions

1. (R)-S-Lactoylglutathione methylglyoxal-lyase (isomerizing), EC 4.4.1.5
   (R)-S-Lactoylglutathione <-> GSH + 2-Oxopropanal  (cytosol)
   Genes: peg.2184
2. S-(2-Hydroxyacyl)glutathione hydrolase, EC 3.1.2.6
   H2O + (R)-S-Lactoylglutathione -> GSH + H+ + D-Lactate  (cytosol)
   Genes: peg.3770
Subsystem: Methylglyoxal Metabolism

1. alpha-D-Glucoside glucohydrolase, EC 3.2.1.20
   H2O + Melibiose <-> D-Glucose + Galactose  (cytosol)
   Genes: peg.2423
Subsystem: Fructooligosaccharides(FOS) and Raffinose Utilization

1. Superoxide:superoxide oxidoreductase, EC 1.15.1.1
   2 O2- -> O2 + H2O2  (cytosol)
   Genes: peg.2211
Subsystem: Protection from Reactive Oxygen Species

1. Prephenate hydro-lyase (decarboxylating), EC 4.2.1.51
   H+ + Prephenate -> H2O + CO2 + Phenylpyruvate  (cytosol)
   Genes: peg.3747
Subsystem: Phenylalanine synthesis

1. ATP:(R)-glycerate 3-phosphotransferase, EC 2.7.1.31
   ATP + Glycerate <-> ADP + 3-Phosphoglycerate  (cytosol)
   Genes: (peg.2012) or (peg.2848)
Subsystem: D-galactarate, D-glucarate and D-glycerate catabolism

1. L-Rhamnulose-1-phosphate lactaldehyde-lyase, EC 4.1.2.19
   L-Rhamnulose 1-phosphate <-> Glycerone-phosphate + L-Lactaldehyde  (cytosol)
   Genes: peg.280
2. (S)-lactaldehyde:NAD+ oxidoreductase, EC 1.2.1.22
   H2O + NAD + L-Lactaldehyde <-> NADH + 2 H+ + L-Lactate  (cytosol)
   Genes: peg.280
Subsystem: L-rhamnose utilization

1. L-Glutamate:L-cysteine gamma-ligase (ADP-forming), EC 6.3.2.2
   ATP + L-Glutamate + L-Cysteine -> ADP + Phosphate + H+ + gamma-Glutamylcysteine  (cytosol)
   Genes: peg.3616
2. gamma-L-Glutamyl-L-cysteine:glycine ligase (ADP-forming), EC 6.3.2.3
   ATP + Glycine + gamma-Glutamylcysteine -> ADP + Phosphate + GSH + H+  (cytosol)
   Genes: peg.4060
Subsystem: Glutathione synthesis

1. rxn04673, EC 2.5.1.-
   1-4-Dihydroxy-2-naphthoate + Phytyl diphosphate -> CO2 + PPi + H+ + Demethylphylloquinone  (cytosol)
   Genes: (peg.2757) or (peg.3903)
2. rxn04674, EC 2.1.1.-
   S-Adenosyl-L-methionine + Demethylphylloquinone -> S-Adenosyl-homocysteine + H+ + Vitamin K1  (cytosol)
   Genes: (peg.2758) or (peg.315) or (peg.596)
Subsystem: Menaquinone and Phylloquinone Biosynthesis

1. D-Glyceraldehyde:NAD+ oxidoreductase, EC 1.2.1.3
   H2O + NAD + D-Glyceraldehyde <-> NADH + 2 H+ + Glycerate  (cytosol)
   Genes: (peg.2292) or (peg.3237)
Subsystem: Glycerolipid and Glycerophospholipid Metabolism in Bacteria

1. L-Serine:pyruvate aminotransferase, EC 2.6.1.51
   Pyruvate + L-Serine <-> L-Alanine + Hydroxypyruvate  (cytosol)
   Genes: peg.4005
2. 5,10-Methenyltetrahydrofolate 5-hydrolase(decyclizing), EC 3.5.4.9
   H2O + 5-10-Methenyltetrahydrofolate <-> H+ + 10-Formyltetrahydrofolate  (cytosol)
   Genes: peg.3930
Subsystem: Serine-glyoxylate cycle

1. D-Glucitol:NAD+ 2-oxidoreductase, EC 1.1.1.14
   NAD + Sorbitol <-> NADH + H+ + D-Fructose  (cytosol)
   Genes: peg.1876
Subsystem: Ribitol, Xylitol, Arabitol, Mannitol and Sorbitol utilization

1. ATP:D-fructose 6-phosphotransferase, EC 2.7.1.1
   ATP + D-Fructose <-> ADP + D-fructose-6-phosphate  (cytosol)
   Genes: peg.3762
Subsystem: Sucrose utilization

1. ATP:D-fructose-6-phosphate 1-phosphotransferase, EC 2.7.1.11
   ATP + D-fructose-6-phosphate <-> ADP + D-fructose-1,6-bisphosphate  (cytosol)
   Genes: peg.2023
Subsystem: Hexitol degradation

1. Isochorismate pyruvate-hydrolase, EC 3.3.2.1
   H2O + Isochorismate -> Pyruvate + 2,3-Dihydro-2,3-dihydroxybenzoate_C7H7O4  (cytosol)
   Genes: peg.1237
Subsystem: Siderophore enterobactin biosynthesis and ferric enterbactin transport

1. acetyl-CoA:phosphate acetyltransferase, EC 2.3.1.8
   Phosphate + H+ + Propionyl-CoA <-> CoA + Propionyl phosphate  (cytosol)
   Genes: (peg.2255) or (peg.3543)
Subsystem: Propanediol utilization

1. rxn05938, EC 1.2.7.1
   CO2 + Acetyl-CoA + H+ + Reducedferredoxin <-> CoA + Pyruvate + Oxidizedferredoxin  (cytosol)
   Genes: (peg.1492 and peg.1493 and peg.1494 and peg.1496) or (peg.1747)
Subsystem: Pyruvate:ferredoxin oxidoreductase

1. (S)-Lactate:ferricytochrome-c 2-oxidoreductase, EC 1.1.2.3
   2 Cytochrome c3+ + L-Lactate <-> Pyruvate + 2 H+ + 2 Cytochrome c2+  (cytosol)
   Genes: peg.4011
Subsystem: Respiratory dehydrogenases 1

1. UDPglucose:NAD+ oxidoreductase, EC 1.1.1.22
   H2O + 2 NAD + UDP-glucose <-> 2 NADH + 3 H+ + UDPglucuronate  (cytosol)
   Genes: (peg.141) or (peg.544)
Subsystem: Lipid A-Ara4N pathway ( Polymyxin resistance )

1. Uracil hydro-lyase (adding D-ribose 5-phosphate), EC 4.2.1.70
   Uracil + ribose-5-phosphate <-> H2O + Pseudouridine 5'-phosphate  (cytosol)
   Genes: (peg.240) or (peg.2857)
Subsystem: tRNA processing

1. L-Glutamate:tRNA(Glu) ligase (AMP-forming), EC 6.1.1.17
   ATP + L-Glutamate + H+ + tRNA-Glu -> PPi + AMP + L-Glutamyl-tRNA-Glu  (cytosol)
   Genes: peg.2487
Subsystem: Glu-tRNA(Gln) transamidation

1. Ferrocytochrome-c:oxygen oxidoreductase, EC 1.9.3.1
   O2 + 4 H+ + 4 Cytochrome c2+ <-> 2 H2O + 4 Cytochrome c3+  (cytosol)
   Genes: (peg.1899 and peg.1901 and peg.1902) or (peg.3919 and peg.3920 and peg.3921)
Subsystem: Terminal cytochrome C oxidases

1. 5'-Methylthioadenosine:orthophosphate, EC 2.4.2.28
   Phosphate + H+ + 5-Methylthioadenosine <-> Adenine + methylthioribose-1-phosphate  (cytosol)
   Genes: peg.3700
2. 5-Methylthio-5-deoxy-D-ribose-1-phosphate ketol-isomerase, EC 5.3.1.23
   methylthioribose-1-phosphate <-> methylthioribulose-1-phosphate  (cytosol)
   Genes: peg.3702
Subsystem: Methionine Salvage

1. Chorismate pyruvatemutase, EC 5.4.99.5
   Chorismate -> Prephenate  (cytosol)
   Genes: peg.3566
Subsystem: Chorismate Synthesis

1. GTP 7,8-8,9-dihydrolase, EC 3.5.4.16
   H2O + GTP -> Formate + H+ + 7,8-Dihydroneopterin 3'-triphosphate  (cytosol)
   Genes: peg.3798
Subsystem: tRNA modification Archaea Henri

1. (R)-2-Methyl-3-oxopropanoyl-CoA CoA-carbonylmutase, EC 5.4.99.2
   (R)-2-Methyl-3-oxopropanoyl-CoA_C25H36N7O19P3S <-> Succinyl-CoA  (cytosol)
   Genes: (peg.309) or (peg.3810 and peg.3811)
Subsystem: Propionyl-CoA to Succinyl-CoA Module